Fatty acid metabolism - Paenibacillus vortex
KEGG pathway pvo01212
Organism: Paenibacillus vortex (Prokaryotes > Bacteria > Bacilli > Paenibacillus)
Derived from the reference map by orthology, which does not show that the pathway is active here.
Class: Pathway map

[Fatty acid biosynthesis, elongation (module M00083, complete in this genome)]
1) Acetyl-[acyl-carrier protein] + Malonyl-[acyl-carrier protein] => Acetoacetyl-[acp]. Acetyl-[acyl-carrier protein] + Malonyl-[acyl-carrier protein] <=> Acetoacetyl-[acp] + CO2 + Acyl-carrier protein (R04355, EC 2.3.1.179). Catalysed by 3-oxoacyl-[acyl-carrier-protein] synthase II: PVOR_22999.
2) Acetoacetyl-[acp] => (3R)-3-Hydroxybutanoyl-[acyl-carrier protein]. (3R)-3-Hydroxybutanoyl-[acyl-carrier protein] + NADP+ <=> Acetoacetyl-[acp] + NADPH + H+ (R04533, EC 1.1.1.100). Catalysed by 3-oxoacyl-[acyl-carrier protein] reductase: PVOR_16249, PVOR_18489, PVOR_22339, PVOR_23009, PVOR_26790, PVOR_29519.
3) (3R)-3-Hydroxybutanoyl-[acyl-carrier protein] => But-2-enoyl-[acyl-carrier protein]. (3R)-3-Hydroxybutanoyl-[acyl-carrier protein] <=> But-2-enoyl-[acyl-carrier protein] + H2O (R04428, EC 4.2.1.59). Catalysed by 3-hydroxyacyl-[acyl-carrier-protein] dehydratase: PVOR_31924.
4) But-2-enoyl-[acyl-carrier protein] => Butyryl-[acp]. Butyryl-[acp] + NAD+ <=> But-2-enoyl-[acyl-carrier protein] + NADH + H+ (R04429, EC 1.3.1.9). Catalysed by enoyl-[acyl-carrier protein] reductase / trans-2-enoyl-CoA reductase (NAD+): PVOR_26875.
5) Butyryl-[acp] + Malonyl-[acyl-carrier protein] => 3-Oxohexanoyl-[acp]. Butyryl-[acp] + Malonyl-[acyl-carrier protein] <=> 3-Oxohexanoyl-[acp] + CO2 + Acyl-carrier protein (R04952, EC 2.3.1.179). Catalysed by 3-oxoacyl-[acyl-carrier-protein] synthase II: PVOR_22999.
6) 3-Oxohexanoyl-[acp] => (3R)-3-Hydroxyhexanoyl-[acyl-carrier protein]. (3R)-3-Hydroxyhexanoyl-[acyl-carrier protein] + NADP+ <=> 3-Oxohexanoyl-[acp] + NADPH + H+ (R04953, EC 1.1.1.100). Catalysed by 3-oxoacyl-[acyl-carrier protein] reductase: PVOR_16249, PVOR_18489, PVOR_22339, PVOR_23009, PVOR_26790, PVOR_29519.
7) (3R)-3-Hydroxyhexanoyl-[acyl-carrier protein] => trans-Hex-2-enoyl-[acp]. (3R)-3-Hydroxyhexanoyl-[acyl-carrier protein] <=> trans-Hex-2-enoyl-[acp] + H2O (R04954, EC 4.2.1.59). Catalysed by 3-hydroxyacyl-[acyl-carrier-protein] dehydratase: PVOR_31924.
8) trans-Hex-2-enoyl-[acp] => Hexanoyl-[acp]. Hexanoyl-[acp] + NAD+ <=> trans-Hex-2-enoyl-[acp] + NADH + H+ (R04955, EC 1.3.1.9). Catalysed by enoyl-[acyl-carrier protein] reductase / trans-2-enoyl-CoA reductase (NAD+): PVOR_26875.
9) Hexanoyl-[acp] + Malonyl-[acyl-carrier protein] => 3-Oxooctanoyl-[acp]. Hexanoyl-[acp] + Malonyl-[acyl-carrier protein] <=> 3-Oxooctanoyl-[acp] + CO2 + Acyl-carrier protein (R04957, EC 2.3.1.179). Catalysed by 3-oxoacyl-[acyl-carrier-protein] synthase II: PVOR_22999.
10) 3-Oxooctanoyl-[acp] => (3R)-3-Hydroxyoctanoyl-[acyl-carrier protein]. (3R)-3-Hydroxyoctanoyl-[acyl-carrier protein] + NADP+ <=> 3-Oxooctanoyl-[acp] + NADPH + H+ (R04536, EC 1.1.1.100). Catalysed by 3-oxoacyl-[acyl-carrier protein] reductase: PVOR_16249, PVOR_18489, PVOR_22339, PVOR_23009, PVOR_26790, PVOR_29519.
11) (3R)-3-Hydroxyoctanoyl-[acyl-carrier protein] => trans-Oct-2-enoyl-[acp]. (3R)-3-Hydroxyoctanoyl-[acyl-carrier protein] <=> trans-Oct-2-enoyl-[acp] + H2O (R04537, EC 4.2.1.59). Catalysed by 3-hydroxyacyl-[acyl-carrier-protein] dehydratase: PVOR_31924.
12) trans-Oct-2-enoyl-[acp] => Octanoyl-[acp]. Octanoyl-[acp] + NAD+ <=> trans-Oct-2-enoyl-[acp] + NADH + H+ (R04958, EC 1.3.1.9). Catalysed by enoyl-[acyl-carrier protein] reductase / trans-2-enoyl-CoA reductase (NAD+): PVOR_26875.
13) Octanoyl-[acp] + Malonyl-[acyl-carrier protein] => 3-Oxodecanoyl-[acp]. Octanoyl-[acp] + Malonyl-[acyl-carrier protein] <=> 3-Oxodecanoyl-[acp] + CO2 + Acyl-carrier protein (R04960, EC 2.3.1.179). Catalysed by 3-oxoacyl-[acyl-carrier-protein] synthase II: PVOR_22999.
14) 3-Oxodecanoyl-[acp] => (3R)-3-Hydroxydecanoyl-[acyl-carrier protein]. (3R)-3-Hydroxydecanoyl-[acyl-carrier protein] + NADP+ <=> 3-Oxodecanoyl-[acp] + NADPH (R04534, EC 1.1.1.100). Catalysed by 3-oxoacyl-[acyl-carrier protein] reductase: PVOR_16249, PVOR_18489, PVOR_22339, PVOR_23009, PVOR_26790, PVOR_29519.
15) (3R)-3-Hydroxydecanoyl-[acyl-carrier protein] => trans-Dec-2-enoyl-[acp]. (3R)-3-Hydroxydecanoyl-[acyl-carrier protein] <=> trans-Dec-2-enoyl-[acp] + H2O (R04535, EC 4.2.1.59). Catalysed by 3-hydroxyacyl-[acyl-carrier-protein] dehydratase: PVOR_31924.
16) trans-Dec-2-enoyl-[acp] => Decanoyl-[acp]. Decanoyl-[acp] + NAD+ <=> trans-Dec-2-enoyl-[acp] + NADH + H+ (R04961, EC 1.3.1.9). Catalysed by enoyl-[acyl-carrier protein] reductase / trans-2-enoyl-CoA reductase (NAD+): PVOR_26875.
17) Decanoyl-[acp] + Malonyl-[acyl-carrier protein] => 3-Oxododecanoyl-[acp]. Decanoyl-[acp] + Malonyl-[acyl-carrier protein] <=> 3-Oxododecanoyl-[acp] + CO2 + Acyl-carrier protein (R04963, EC 2.3.1.179). Catalysed by 3-oxoacyl-[acyl-carrier-protein] synthase II: PVOR_22999.
18) 3-Oxododecanoyl-[acp] => (3R)-3-Hydroxydodecanoyl-[acyl-carrier protein]. (3R)-3-Hydroxydodecanoyl-[acyl-carrier protein] + NADP+ <=> 3-Oxododecanoyl-[acp] + NADPH + H+ (R04964, EC 1.1.1.100). Catalysed by 3-oxoacyl-[acyl-carrier protein] reductase: PVOR_16249, PVOR_18489, PVOR_22339, PVOR_23009, PVOR_26790, PVOR_29519.
19) (3R)-3-Hydroxydodecanoyl-[acyl-carrier protein] => trans-Dodec-2-enoyl-[acp]. (3R)-3-Hydroxydodecanoyl-[acyl-carrier protein] <=> trans-Dodec-2-enoyl-[acp] + H2O (R04965, EC 4.2.1.59). Catalysed by 3-hydroxyacyl-[acyl-carrier-protein] dehydratase: PVOR_31924.
20) trans-Dodec-2-enoyl-[acp] => Dodecanoyl-[acyl-carrier protein]. Dodecanoyl-[acyl-carrier protein] + NAD+ <=> trans-Dodec-2-enoyl-[acp] + NADH + H+ (R04724, EC 1.3.1.9). Catalysed by enoyl-[acyl-carrier protein] reductase / trans-2-enoyl-CoA reductase (NAD+): PVOR_26875.
21) Dodecanoyl-[acyl-carrier protein] + Malonyl-[acyl-carrier protein] => 3-Oxotetradecanoyl-[acp]. Dodecanoyl-[acyl-carrier protein] + Malonyl-[acyl-carrier protein] <=> 3-Oxotetradecanoyl-[acp] + CO2 + Acyl-carrier protein (R04726, EC 2.3.1.179). Catalysed by 3-oxoacyl-[acyl-carrier-protein] synthase II: PVOR_22999.
22) 3-Oxotetradecanoyl-[acp] => (3R)-3-Hydroxytetradecanoyl-[acyl-carrier protein]. (3R)-3-Hydroxytetradecanoyl-[acyl-carrier protein] + NADP+ <=> 3-Oxotetradecanoyl-[acp] + NADPH + H+ (R04566, EC 1.1.1.100). Catalysed by 3-oxoacyl-[acyl-carrier protein] reductase: PVOR_16249, PVOR_18489, PVOR_22339, PVOR_23009, PVOR_26790, PVOR_29519.
23) (3R)-3-Hydroxytetradecanoyl-[acyl-carrier protein] => trans-Tetradec-2-enoyl-[acp]. (3R)-3-Hydroxytetradecanoyl-[acyl-carrier protein] <=> trans-Tetradec-2-enoyl-[acp] + H2O (R04568, EC 4.2.1.59). Catalysed by 3-hydroxyacyl-[acyl-carrier-protein] dehydratase: PVOR_31924.
24) trans-Tetradec-2-enoyl-[acp] => Tetradecanoyl-[acp]. Tetradecanoyl-[acp] + NAD+ <=> trans-Tetradec-2-enoyl-[acp] + NADH + H+ (R04966, EC 1.3.1.9). Catalysed by enoyl-[acyl-carrier protein] reductase / trans-2-enoyl-CoA reductase (NAD+): PVOR_26875.
25) Tetradecanoyl-[acp] + Malonyl-[acyl-carrier protein] => 3-Oxohexadecanoyl-[acp]. Tetradecanoyl-[acp] + Malonyl-[acyl-carrier protein] <=> 3-Oxohexadecanoyl-[acp] + CO2 + Acyl-carrier protein (R04968, EC 2.3.1.179). Catalysed by 3-oxoacyl-[acyl-carrier-protein] synthase II: PVOR_22999.
26) 3-Oxohexadecanoyl-[acp] => (3R)-3-Hydroxypalmitoyl-[acyl-carrier protein]. (3R)-3-Hydroxypalmitoyl-[acyl-carrier protein] + NADP+ <=> 3-Oxohexadecanoyl-[acp] + NADPH + H+ (R04543, EC 1.1.1.100). Catalysed by 3-oxoacyl-[acyl-carrier protein] reductase: PVOR_16249, PVOR_18489, PVOR_22339, PVOR_23009, PVOR_26790, PVOR_29519.
27) (3R)-3-Hydroxypalmitoyl-[acyl-carrier protein] => trans-Hexadec-2-enoyl-[acp]. (3R)-3-Hydroxypalmitoyl-[acyl-carrier protein] <=> trans-Hexadec-2-enoyl-[acp] + H2O (R04544, EC 4.2.1.59). Catalysed by 3-hydroxyacyl-[acyl-carrier-protein] dehydratase: PVOR_31924.
28) trans-Hexadec-2-enoyl-[acp] => Hexadecanoyl-[acp]. Hexadecanoyl-[acp] + NAD+ <=> trans-Hexadec-2-enoyl-[acp] + NADH + H+ (R04969, EC 1.3.1.9). Catalysed by enoyl-[acyl-carrier protein] reductase / trans-2-enoyl-CoA reductase (NAD+): PVOR_26875.

[Fatty acid biosynthesis, initiation (module M00082, partly present)]
1) Acetyl-CoA => Malonyl-CoA. ATP + Acetyl-CoA + HCO3- <=> ADP + Orthophosphate + Malonyl-CoA (R00742, EC 6.4.1.2). Catalysed by acetyl-CoA carboxylase carboxyl transferase subunit alpha: PVOR_26498; acetyl-CoA carboxylase carboxyl transferase subunit beta: PVOR_26503; acetyl-CoA carboxylase biotin carboxyl carrier protein: PVOR_12990.
2) Malonyl-CoA => Malonyl-[acyl-carrier protein]. Malonyl-CoA + Acyl-carrier protein <=> CoA + Malonyl-[acyl-carrier protein] (R01626, EC 2.3.1.39). Catalysed by [acyl-carrier-protein] S-malonyltransferase: PVOR_17149, PVOR_23014.
3) From the substrate of step 1: Acetyl-CoA => Acetyl-[acyl-carrier protein]. Reaction R01624. No gene is listed for this step.
4) Acetyl-[acyl-carrier protein] + Malonyl-[acyl-carrier protein] => Acetoacetyl-[acp]. Reaction R04355 (PVOR_22999), as in step 1 of module M00083.
Alternative to steps 3-4: Acetyl-CoA + Malonyl-[acyl-carrier protein] => Acetoacetyl-[acp]. Acetyl-CoA + Malonyl-[acyl-carrier protein] <=> Acetoacetyl-[acp] + CoA + CO2 (R10707, EC 2.3.1.180). Catalysed by 3-oxoacyl-[acyl-carrier-protein] synthase III: PVOR_06875, PVOR_23019.

[Further reactions]
3-Oxopalmitoyl-CoA <=> Tetradecanoyl-CoA + Acetyl-CoA. Tetradecanoyl-CoA + Acetyl-CoA <=> CoA + 3-Oxopalmitoyl-CoA (R03991, EC 2.3.1.16). Catalysed by acetyl-CoA acyltransferase: PVOR_03525.
3-Oxotetradecanoyl-CoA <=> Lauroyl-CoA + Acetyl-CoA. Lauroyl-CoA + Acetyl-CoA <=> CoA + 3-Oxotetradecanoyl-CoA (R03858, EC 2.3.1.16). Catalysed by acetyl-CoA acyltransferase: PVOR_03525.
3-Oxododecanoyl-CoA <=> Decanoyl-CoA + Acetyl-CoA. Decanoyl-CoA + Acetyl-CoA <=> CoA + 3-Oxododecanoyl-CoA (R04742, EC 2.3.1.16). Catalysed by acetyl-CoA acyltransferase: PVOR_03525.
3-Oxodecanoyl-CoA <=> Octanoyl-CoA + Acetyl-CoA. Octanoyl-CoA + Acetyl-CoA <=> CoA + 3-Oxodecanoyl-CoA (R03778, EC 2.3.1.16). Catalysed by acetyl-CoA acyltransferase: PVOR_03525.
3-Oxooctanoyl-CoA <=> Hexanoyl-CoA + Acetyl-CoA. Hexanoyl-CoA + Acetyl-CoA <=> CoA + 3-Oxooctanoyl-CoA (R04747, EC 2.3.1.16). Catalysed by acetyl-CoA acyltransferase: PVOR_03525.
3-Oxohexanoyl-CoA <=> Butanoyl-CoA + Acetyl-CoA. Acetyl-CoA + Butanoyl-CoA <=> CoA + 3-Oxohexanoyl-CoA (R01177, EC 2.3.1.16, 2.3.1.9). Catalysed by acetyl-CoA C-acetyltransferase: PVOR_17794; acetyl-CoA acyltransferase: PVOR_03525.
Acetoacetyl-CoA <=> Acetyl-CoA. 2 Acetyl-CoA <=> CoA + Acetoacetyl-CoA (R00238, EC 2.3.1.16, 2.3.1.9). Catalysed by acetyl-CoA C-acetyltransferase: PVOR_17794; acetyl-CoA acyltransferase: PVOR_03525.
Hexadecanoic acid => Palmitoyl-CoA. ATP + Hexadecanoic acid + CoA <=> AMP + Palmitoyl-CoA + Diphosphate (R01280, EC 6.2.1.3). Catalysed by long-chain-fatty-acid---CoA ligase: PVOR_03540, PVOR_17169.
Hexadecanoyl-[acp] => 3-Oxostearoyl-[acp]. Hexadecanoyl-[acp] + Malonyl-[acyl-carrier protein] <=> 3-Oxostearoyl-[acp] + Acyl-carrier protein + CO2 (R07762, EC 2.3.1.179). Catalysed by 3-oxoacyl-[acyl-carrier-protein] synthase II: PVOR_22999.
3-Oxostearoyl-[acp] => (3R)-3-Hydroxyoctadecanoyl-[acyl-carrier protein]. 3-Oxostearoyl-[acp] + NADPH + H+ <=> (3R)-3-Hydroxyoctadecanoyl-[acyl-carrier protein] + NADP+ (R07763, EC 1.1.1.100). Catalysed by 3-oxoacyl-[acyl-carrier protein] reductase: PVOR_16249, PVOR_18489, PVOR_22339, PVOR_23009, PVOR_26790, PVOR_29519.
(3R)-3-Hydroxyoctadecanoyl-[acyl-carrier protein] => (2E)-Octadecenoyl-[acp]. (3R)-3-Hydroxyoctadecanoyl-[acyl-carrier protein] <=> (2E)-Octadecenoyl-[acp] + H2O (R07764, EC 2.3.1.-, 4.2.1.-). Catalysed by 3-hydroxyacyl-[acyl-carrier-protein] dehydratase: PVOR_31924.

[Modules complete in this genome]
beta-Oxidation, acyl-CoA synthesis (M00086)
Fatty acid biosynthesis, elongation (M00083)
